Phenylalanine, tyrosine and tryptophan biosynthesis in Bacteroides sp. CAG:530 (metagenomic species pangenome msp_0190)
Subsystem of Gut microbiome atlas model msp_0190, a genome-scale metabolic model of Bacteroides sp. CAG:530 (metagenomic species pangenome msp_0190). It holds 18 reactions.
The model file names no subsystems; reactions are grouped by the subsystem or pathway that their identifiers have in BiGG, VMH, KEGG or MetaCyc, so a group may be only a fragment of its pathway.

1. L-Serine hydro-lyase (adding indoleglycerol-phosphate) (rxn00474), EC 4.2.1.20
   L-Serine + indol -> H2O + L-Tryptophan  (cytosol)

2. L-Arogenate hydro-lyase (decarboxylating) (rxn00490), EC 4.2.1.51, 4.2.1.91
   H+ + Pretyrosine -> H2O + CO2 + L-Phenylalanine  (cytosol)

3. Phosphoenolpyruvate:D-erythrose-4-phosphate (rxn01332), EC 2.5.1.54, 4.1.2.15
   H2O + Phosphoenolpyruvate + D-Erythrose4-phosphate -> Phosphate + H+ + DAHP  (cytosol)

4. 2-Dehydro-3-deoxy-D-arabino-heptonate 7-phosphate phosphate-lyase (rxn02212), EC 4.2.3.4, 4.6.1.3
   DAHP -> Phosphate + H+ + 5-Dehydroquinate  (cytosol)

5. 3-Dehydroquinate hydro-lyase (rxn02213), EC 4.2.1.10
   5-Dehydroquinate -> H2O + 3-Dehydroshikimate  (cytosol)

6. Shikimate:NADP+ 5-oxidoreductase (rxn01740), EC 1.1.1.25, 1.1.1.282
   NADP + Shikimate <-> NADPH + H+ + 3-Dehydroshikimate  (cytosol)

7. (1S,2R)-1-C-(indol-3-yl)glycerol 3-phosphate (rxn01682), EC 4.1.2.8, 4.2.1.20
   Glyceraldehyde3-phosphate + indol -> Indoleglycerol phosphate  (cytosol)

8. ATP:shikimate 3-phosphotransferase (rxn01739), EC 2.7.1.71
   ATP + Shikimate -> ADP + 3-phosphoshikimate  (cytosol)

9. Phosphoenolpyruvate:3-phosphoshikimate (rxn02476), EC 2.5.1.19
   Phosphoenolpyruvate + 3-phosphoshikimate <-> Phosphate + H+ + 5-O--1-Carboxyvinyl-3-phosphoshikimate  (cytosol)

10. 5-O-(1-Carboxyvinyl)-3-phosphoshikimate phosphate-lyase (rxn01255), EC 4.2.3.5
   5-O--1-Carboxyvinyl-3-phosphoshikimate -> Phosphate + H+ + Chorismate  (cytosol)

11. Chorismate pyruvate-lyase (amino-accepting) (rxn00726), EC 4.1.3.27
   NH3 + Chorismate -> H2O + Pyruvate + H+ + Anthranilate  (cytosol)

12. N-(5-Phospho-D-ribosyl)anthranilate:pyrophosphate (rxn00791), EC 2.4.2.18
   Anthranilate + PRPP -> PPi + N-5-phosphoribosyl-anthranilate  (cytosol)

13. N-(5-Phospho-beta-D-ribosyl)anthranilate ketol-isomerase (rxn02508), EC 5.3.1.24
   N-5-phosphoribosyl-anthranilate <-> 1-(2-carboxyphenylamino)-1-deoxyribulose 5-phosphate  (cytosol)

14. 1-(2-Carboxyphenylamino)-1-deoxy-D-ribulose-5-phosphate (rxn02507), EC 4.1.1.48
   H+ + 1-(2-carboxyphenylamino)-1-deoxyribulose 5-phosphate -> H2O + CO2 + Indoleglycerol phosphate  (cytosol)

15. Chorismate pyruvate-lyase (amino-accepting) (rxn00727), EC 4.1.3.27
   L-Glutamine + Chorismate -> Pyruvate + L-Glutamate + H+ + Anthranilate  (cytosol)

16. Chorismate pyruvatemutase (rxn01256), EC 5.4.99.5
   Chorismate -> Prephenate  (cytosol)

17. Prephenate hydro-lyase (decarboxylating) (rxn01000), EC 4.2.1.51, 4.2.1.91
   H+ + Prephenate -> H2O + CO2 + Phenylpyruvate  (cytosol)

18. Prephenate:NAD+ oxidoreductase(decarboxylating) (rxn01268), EC 1.3.1.12, 1.3.1.43, 1.3.1.52
   NAD + Prephenate -> NADH + CO2 + p-hydroxyphenylpyruvate  (cytosol)